One subsystem of Path2Models BMID000000140403, a genome-scale metabolic model of Clostridium sp. BNL1100: 2 reactions and 5 genes.
The model assigns no subsystems; reactions are grouped by the KEGG pathway of their KEGG reaction, so a group may be only a fragment of its pathway. Arrows are two-way because the pipeline did not curate directions.

reaction | equation | compartment | EC | gene rule | PMID
L-tyrosine:2-oxoglutarate aminotransferase | 2-oxoglutarate + L-tyrosine zwitterion <=> 3-(4-hydroxyphenyl)pyruvate + L-glutamate | intracellular | 2.6.1.1, 2.6.1.5, 2.6.1.57, 2.6.1.9 | Clo1100_2310 or Clo1100_0411 or MetaCyc_GJVM_2213_MONOMER | -
Prephenate:NAD+ oxidoreductase(decarboxylating) | prephenate + NAD(+) <=> NADH(2-) + CO(2) + 3-(4-hydroxyphenyl)pyruvate | intracellular | 1.3.1.12, 1.3.1.43, 1.3.1.52 | Clo1100_3628 or MetaCyc_GJVM_3624_MONOMER | -

Subsystem: Novobiocin biosynthesis